1798.4 (emmamglass/ProbioticsAndWomensHealth): Nitrogen metabolism
Organism: Mycobacterium triviale
9 reactions and 23 genes.
The model file names no subsystems; reactions are grouped by the subsystem or pathway that their identifiers have in BiGG, VMH, KEGG or MetaCyc, so a group may be only a fragment of its pathway.
The model names genes by KEGG entries, such as sfla:SPHFLASMR4Y_00429. These are probably homologs, not this organism's own genes.

1. ethylnitronate:oxygen 2-oxidoreductase (nitrite-forming) (rxn14250_c), EC 1.13.12.16
   Ethylnitronate + FMNH2 + O2 + H+ ⇌ FMN + Nitrite + H2O + Acetaldehyde  (cytosol)
   Genes: mter:4434518_02146 or sfla:SPHFLASMR4Y_00429 or reh:H16_B0364 or mnv:MNVI_33320 or mkr:MKOR_29040 or mnv:MNVI_35910 or reh:H16_B0658 or tbh:Tbon_12450

2. ammonium-hydroxide:NADP+ oxidoreductase (rxn14028_c), EC 1.7.1.4
   3 NADH + 4 H+ + Nitrite → NH4OH + H2O + 3 NAD  (cytosol)
   Genes: mfj:MFLOJ_30480 or neo:CYG48_12200 or mkr:MKOR_25680

3. Nitrite Reductase (No-Forming) (rxn35316_c), EC 1.7.2.1
   H+ + Nitrite + Cytochrome c2+ ⇌ NO + H2O + Cytochrome c3+  (cytosol)
   Genes: mkr:MKOR_27910

4. Nitric-Oxide:Oxidized Azurin Oxidoreductase (rxn05890_c), EC 1.7.2.1
   Oxidized azurin + H2O + NO ⇌ Reduced azurin + H+ + Nitrite  (cytosol)
   Genes: mkr:MKOR_27910

5. Nitrite:ferredoxin oxidoreductase (rxn05894_c), EC 1.7.7.2
   H2O + Nitrite + 2 Oxidizedferredoxin ⇌ 3 H+ + Nitrate + 2 Reducedferredoxin  (cytosol)
   Genes: agv:OJF2_33350

6. reduced ferredoxin:dinitrogen oxidoreductase (ATP-hydrolysing) (rxn06874_c), EC 1.18.6.1
   N2 + 8 Reducedferredoxin + 16 H2O + 16 ATP ⇌ 8 Oxidizedferredoxin + H2 + 16 ADP + 16 Phosphate + 2 NH3 + 6 H+  (cytosol)
   Genes: geo:Geob_2455 or cpat:CLPA_c33550 or mig:Metig_1207

7. Cyanate Lyase (rxn33526_c), EC 4.2.1.104
   Cyanate + H+ + H2CO3 ⇌ CO2 + Carbamate  (cytosol)
   Genes: mfj:MFLOJ_26390

8. ATP:carbamate phosphotransferase (rxn01016_c), EC 2.7.2.2
   Carbamate + ATP ⇌ ADP + Carbamoylphosphate  (cytosol)
   Genes: fsy:FsymDg_3316 or mkr:MKOR_10790 or mkr:MKOR_10780 or pls:VT03_27265 or haxi:HAALTHF_04080n

9. Nitrile aminohydrolase (rxn00388_c), EC 3.5.5.1, 3.5.5.2, 3.5.5.5
   R-CN + 2 H2O ⇌ NH3 + Carboxylic acid  (cytosol)
   Genes: mkr:MKOR_00640